Cardiolipin Biosynthesis CL(i-12:0/18:2(9Z,11Z)/a-15:0/i-14:0)[rac] (SMP0407107)

Organism: Mus musculus
Category: Metabolite Pathway / Metabolic

Summary
Cardiolipin (CL) is an important component of the inner mitochondrial membrane where it constitutes about 20% of the total lipid composition. It is essential for the optimal function of numerous enzymes that are involved in mitochondrial energy metabolism (Wikipedia). Cardiolipin biosynthesis occurs mainly in the mitochondria, but there also exists an alternative synthesis route for CDP-diacylglycerol that takes place in the endoplasmic reticulum. This second route may supplement this pathway. All membrane-localized enzymes are coloured dark green in the image. First, dihydroxyacetone phosphate (or glycerone phosphate) from glycolysis is used by the cytosolic enzyme glycerol-3-phosphate dehydrogenase [NAD(+)] to synthesize sn-glycerol 3-phosphate. Second, the mitochondrial outer membrane enzyme glycerol-3-phosphate acyltransferase esterifies an acyl-group to the sn-1 position of sn-glycerol 3-phosphate to form 1-acyl-sn-glycerol 3-phosphate (lysophosphatidic acid or LPA). Third, the enzyme 1-acyl-sn-glycerol-3-phosphate acyltransferase converts LPA into phosphatidic acid (PA or 1,2-diacyl-sn-glycerol 3-phosphate) by esterifying an acyl-group to the sn-2 position of the glycerol backbone. PA is then transferred to the inner mitochondrial membrane to continue cardiolipin synthesis. Fourth, magnesium-dependent phosphatidate cytidylyltransferase catalyzes the conversion of PA into CDP-diacylglycerol. Fifth, CDP-diacylglycerol--glycerol-3-phosphate 3-phosphatidyltransferase synthesizes phosphatidylglycerophosphate (PGP). Sixth, phosphatidylglycerophosphatase and protein-tyrosine phosphatase dephosphorylates PGP to form phosphatidylglycerol (PG). Last, cardiolipin synthase catalyzes the synthesis of cardiolipin by transferring a phosphatidyl group from a second CDP-diacylglycerol to PG. It requires a divalent metal cation cofactor.

Reactions among these elements
1. Dihydroxyacetone phosphate + NADH => Glycerol 3-phosphate + NAD; enzyme: Glycerol-3-phosphate dehydrogenase [NAD(+)], cytoplasmic (Gpd1)
2. Isododecanoyl-CoA + Glycerol 3-phosphate => Coenzyme A + LysoPA(i-12:0/0:0); enzyme: Glycerol-3-phosphate acyltransferase
3. LysoPA(i-12:0/0:0) + (9Z,11Z)-Octadecadienoyl-CoA => PA(i-12:0/18:2(9Z,11Z)) + Coenzyme A; enzyme: 1-Acyl-sn-glycerol-3-phosphate acyltransferase epsilon
4. Cytidine triphosphate + PA(i-12:0/18:2(9Z,11Z)) => Pyrophosphate + CDP-DG(i-12:0/18:2(9Z,11Z)); enzyme: Phosphatidate cytidylyltransferase 2
5. CDP-DG(i-12:0/18:2(9Z,11Z)) + Glycerol 3-phosphate => PGP(i-12:0/18:2(9Z,11Z)) + Cytidine monophosphate; enzyme: CDP-diacylglycerol--glycerol-3-phosphate 3-phosphatidyltransferase, mitochondrial

Proteins
Glycerol-3-phosphate dehydrogenase [NAD(+)], cytoplasmic (Gpd1, P13707); Glycerol-3-phosphate dehydrogenase [NAD(+)], cytoplasmic (Gpd1, Q5DTS5); 1-Acyl-sn-glycerol-3-phosphate acyltransferase epsilon (Agpat5, Q9D1E8); 1-acyl-sn-glycerol-3-phosphate acyltransferase epsilon (Agpat5, Q8CGN6); Phosphatidate cytidylyltransferase 2 (Cds2, Q99L43); Phosphatidate cytidylyltransferase 2 (Cds2, Q6NSU1); CDP-diacylglycerol--glycerol-3-phosphate 3-phosphatidyltransferase, mitochondrial (Pgs1, Q8BHF7); CDP-diacylglycerol--glycerol-3-phosphate 3-phosphatidyltransferase, mitochondrial (Pgs1, Q8R4R7); Phosphatidylglycerophosphatase and protein-tyrosine phosphatase 1 (Ptpmt1, Q66GT5); Phosphatidylglycerophosphatase and protein-tyrosine phosphatase 1 (Ptpmt1, Q9D622); Glycerol-3-phosphate acyltransferase; Cardiolipin synthase

Genes in the diagram
Gpam, Crls1

Metabolites
(9Z,11Z)-Octadecadienoyl-CoA; CDP-DG(a-15:0/i-14:0); CDP-DG(i-12:0/18:2(9Z,11Z)); Coenzyme A; Cytidine monophosphate; Cytidine triphosphate; Dihydroxyacetone phosphate; Glycerol 3-phosphate; Hydrogen Ion; Isododecanoyl-CoA; LysoPA(i-12:0/0:0); NAD; NADH; PA(i-12:0/18:2(9Z,11Z)); PG(16:0/16:0); PGP(i-12:0/18:2(9Z,11Z)); Phosphate; Pyrophosphate; Water

References
PMID 3027100, PMID 3755721, PMID 3015943, PMID 1721057, PMID 16682971, PMID 16141072